Cardiolipin Biosynthesis CL(a-13:0/i-15:0/a-21:0/a-17:0)[rac] (SMP0396192)

Organism: Homo sapiens
Category: Metabolite Pathway / Metabolic

Summary
Cardiolipin (CL) is an important component of the inner mitochondrial membrane where it constitutes about 20% of the total lipid composition. It is essential for the optimal function of numerous enzymes that are involved in mitochondrial energy metabolism (Wikipedia). Cardiolipin biosynthesis occurs mainly in the mitochondria, but there also exists an alternative synthesis route for CDP-diacylglycerol that takes place in the endoplasmic reticulum. This second route may supplement this pathway. All membrane-localized enzymes are coloured dark green in the image. First, dihydroxyacetone phosphate (or glycerone phosphate) from glycolysis is used by the cytosolic enzyme glycerol-3-phosphate dehydrogenase [NAD(+)] to synthesize sn-glycerol 3-phosphate. Second, the mitochondrial outer membrane enzyme glycerol-3-phosphate acyltransferase esterifies an acyl-group to the sn-1 position of sn-glycerol 3-phosphate to form 1-acyl-sn-glycerol 3-phosphate (lysophosphatidic acid or LPA). Third, the enzyme 1-acyl-sn-glycerol-3-phosphate acyltransferase converts LPA into phosphatidic acid (PA or 1,2-diacyl-sn-glycerol 3-phosphate) by esterifying an acyl-group to the sn-2 position of the glycerol backbone. PA is then transferred to the inner mitochondrial membrane to continue cardiolipin synthesis. Fourth, magnesium-dependent phosphatidate cytidylyltransferase catalyzes the conversion of PA into CDP-diacylglycerol. Fifth, CDP-diacylglycerol--glycerol-3-phosphate 3-phosphatidyltransferase synthesizes phosphatidylglycerophosphate (PGP). Sixth, phosphatidylglycerophosphatase and protein-tyrosine phosphatase dephosphorylates PGP to form phosphatidylglycerol (PG). Last, cardiolipin synthase catalyzes the synthesis of cardiolipin by transferring a phosphatidyl group from a second CDP-diacylglycerol to PG. It requires a divalent metal cation cofactor.

Reactions among these elements
1. Dihydroxyacetone phosphate + NADH => Glycerol 3-phosphate + NAD; enzyme: Glycerol-3-phosphate dehydrogenase [NAD(+)], cytoplasmic (GPD1)
2. Anteisotridecanoyl-CoA + Glycerol 3-phosphate => Coenzyme A + LysoPA(a-13:0/0:0); enzyme: Glycerol-3-phosphate acyltransferase (GPAM)
3. LysoPA(a-13:0/0:0) + Isopentadecanoyl-CoA => PA(a-13:0/i-15:0) + Coenzyme A; enzyme: 1-Acyl-sn-glycerol-3-phosphate acyltransferase epsilon (AGPAT5)
4. Cytidine triphosphate + PA(a-13:0/i-15:0) => Pyrophosphate + CDP-DG(a-13:0/i-15:0); enzyme: Phosphatidate cytidylyltransferase 2 (CDS2)
5. CDP-DG(a-13:0/i-15:0) + Glycerol 3-phosphate => PGP(a-13:0/i-15:0) + Cytidine monophosphate; enzyme: CDP-diacylglycerol--glycerol-3-phosphate 3-phosphatidyltransferase, mitochondrial (PGS1)

Proteins
Glycerol-3-phosphate dehydrogenase [NAD(+)], cytoplasmic (GPD1, P21695); 1-Acyl-sn-glycerol-3-phosphate acyltransferase epsilon (AGPAT5, Q9NUQ2); Phosphatidate cytidylyltransferase 2 (CDS2, O95674); CDP-diacylglycerol--glycerol-3-phosphate 3-phosphatidyltransferase, mitochondrial (PGS1, Q32NB8); Phosphatidylglycerophosphatase and protein-tyrosine phosphatase 1 (PTPMT1, Q8WUK0); Cardiolipin synthase (CRLS1, Q9UJA2); Glycerol-3-phosphate acyltransferase

Genes in the diagram
GPAM

Metabolites
Anteisotridecanoyl-CoA; CDP-DG(a-13:0/i-15:0); CDP-DG(a-21:0/a-17:0); Coenzyme A; Cytidine monophosphate; Cytidine triphosphate; Dihydroxyacetone phosphate; Glycerol 3-phosphate; Hydrogen Ion; Isopentadecanoyl-CoA; LysoPA(a-13:0/0:0); NAD; NADH; PA(a-13:0/i-15:0); PG(16:0/16:0); PGP(a-13:0/i-15:0); Phosphate; Pyrophosphate; Water

References
PMID 16678169, PMID 21173190, PMID 22409430, PMID 16460752, PMID 24549054, PMID 7772607, PMID 14702039, PMID 17974005